Path2Models BMID000000141208: Selenocompound metabolism
Organism: Salmonella heidelberg (strain SL476)
14 reactions and 23 genes.
The model assigns no subsystems; reactions are grouped by the KEGG pathway of their KEGG reaction, so a group may be only a fragment of its pathway. Arrows are two-way because the pipeline did not curate directions.

1. Hydrogen selenide:NADP+ oxidoreductase (MNXR15372_i), EC 1.8.1.2, 1.8.1.9
   2 H(+) + 3 H2O + 3 NADP(+) + hydrogen selenide ⇌ 5 H(+) + selenous acid + 3 NADPH  (intracellular)
   Genes: SeHA_C1057

2. selenite:reduced acceptor oxidoreductase (MNXR57135_i), EC 1.97.1.9
   selenic acid + AH2 ⇌ selenous acid + H2O + an oxidized electron acceptor  (intracellular)
   Genes: SeHA_C1668 or SeHA_C1669

3. R09367 (MNXR61124_i)
   H(+) + selenous acid + 4 glutathione ⇌ glutathione disulfide(2-) + 3 H2O + selenodiglutathione(2-)  (intracellular)

4. L-selenocysteine selenide-lyase (L-alanine-forming) (MNXR57189_i), EC 4.4.1.16
   H(+) + L-alanine zwitterion + an oxidized electron acceptor + hydrogen selenide ⇌ AH2 + L-selenocysteine zwitterion  (intracellular)
   Genes: SeHA_C1505 or MetaCyc_GH9O_1953_MONOMER

5. O-phosphorylhomoserine:selenocysteine Se-(3-amino-3-carboxypropyl)transferase (MNXR15849_i), EC 2.5.1.-, 2.5.1.48
   H(+) + O-phosphonato-L-homoserine(2-) + L-selenocysteine zwitterion ⇌ H(+) + L-selenocystathionine + phosphate  (intracellular)
   Genes: SeHA_C4434

6. O4-succinyl-L-homoserine:L-selenocysteine Se-(3-amino-3-carboxypropyl)transferase (MNXR11613_i), EC 2.5.1.48
   H(+) + L-selenocystathionine + succinate(2-) ⇌ L-selenocysteine zwitterion + O-succinyl-L-homoserinate(1-)  (intracellular)
   Genes: SeHA_C4434

7. Selenocystathionine L-homocysteine-lyase (deaminating) (MNXR15847_i), EC 4.4.1.8
   2 H(+) + NH4(+) + pyruvate + selenohomocysteine ⇌ 2 H(+) + L-selenocystathionine + H2O  (intracellular)
   Genes: SeHA_C1734 or SeHA_C3409 or MetaCyc_GH9O_3935_MONOMER

8. ATP:selenide, water phosphotransferase (MNXR4805_i), EC 2.7.9.3
   H2O + ATP + hydrogen selenide ⇌ H(+) + selenophosphate + AMP + phosphate  (intracellular)
   Genes: SeHA_C1424 or MetaCyc_GH9O_2043_MONOMER

9. selenophosphate:L-seryl-tRNASec selenium transferase (MNXR55909_i), EC 2.9.1.1
   H(+) + phosphate + L-selenocysteinyl-tRNA(Sec) ⇌ selenophosphate + L-seryl-tRNA(Sec)  (intracellular)
   Genes: SeHA_C4006 or SeHA_C4098 or SeHA_C4847 or MetaCyc_GH9O_4565_MONOMER

10. ATP:selenate adenylyltransferase (MNXR55908_i), EC 2.7.7.4
   2 H(+) + selenic acid + ATP ⇌ 2 H(+) + diphosphate(3-) + adenosine 5'-phosphoselenate  (intracellular)
   Genes: SeHA_C3124 or SeHA_C3125 or MetaCyc_GH9O_3640_MONOMER or MetaCyc_GH9O_3641_MONOMER

11. Selenomethionine:tRNAMet ligase (AMP-forming) (MNXR59708_i), EC 6.1.1.10
   diphosphate(3-) + AMP + Sem-tRNA(Met) ⇌ L-selenomethionine + ATP + tRNA(Met)  (intracellular)
   Genes: SeHA_C2389

12. 5-methyltetrahydropteroyltri-L-glutamate:L-selenohomocysteine Se-methyltransferase (MNXR61122_i), EC 2.1.1.13, 2.1.1.14
   5 H(+) + L-selenomethionine + tetrahydropteroyltri-L-glutamate(4-) ⇌ 5 H(+) + selenohomocysteine + 5-methyltetrahydropteroyltri-L-glutamate(4-)  (intracellular)
   Genes: SeHA_C4291 or SeHA_C4523 or MetaCyc_GH9O_4909_MONOMER

13. Se-methyl-L-selenocysteine methaneselenol-lyase (deaminating; pyruvate-forming) (MNXR61123_i), EC 4.4.1.16
   H2O + Se-methyl-L-selenocysteine zwitterion ⇌ NH4(+) + pyruvate + methylselenol  (intracellular)
   Genes: SeHA_C1505

14. methaneselenol:NADP+ oxidoreductase (MNXR61128_i), EC 1.8.1.9
   2 H2O + 2 NADP(+) + methylselenol ⇌ 2 H(+) + Methylselenic acid + 2 NADPH  (intracellular)
   Genes: SeHA_C1057

Genes: SeHA_C1057, SeHA_C1424, MetaCyc_GH9O_2043_MONOMER, SeHA_C2389, SeHA_C1668, SeHA_C1669, SeHA_C4434, SeHA_C1505, MetaCyc_GH9O_1953_MONOMER, SeHA_C3124, SeHA_C3125, MetaCyc_GH9O_3640_MONOMER, MetaCyc_GH9O_3641_MONOMER, SeHA_C4006, SeHA_C4098, SeHA_C4847, MetaCyc_GH9O_4565_MONOMER, SeHA_C1734, SeHA_C3409, MetaCyc_GH9O_3935_MONOMER, SeHA_C4291, SeHA_C4523, MetaCyc_GH9O_4909_MONOMER